One subsystem of CS_bin_14_pep (JianfengLiu1/Biohydrogen_GEMs_iMeta), a genome-scale metabolic model of an organism or community that the file does not name: 10 reactions and 5 genes.
The model file names no subsystems; reactions are grouped by the subsystem or pathway that their identifiers have in BiGG, VMH, KEGG or MetaCyc, so a group may be only a fragment of its pathway.

1. 6-phosphogluconate dehydratase, EC 4.2.1.12
   6-Phospho-D-gluconate -> 2-Dehydro-3-deoxy-D-gluconate 6-phosphate + H2O  (cytosol)
   Genes: CS_bin_14_GM001091

2. 2-dehydro-3-deoxy-phosphogluconate aldolase, EC 4.1.2.14, 4.1.2.55
   2-Dehydro-3-deoxy-D-gluconate 6-phosphate -> Glyceraldehyde 3-phosphate + Pyruvate  (cytosol)

3. Transaldolase, EC 2.2.1.2
   Glyceraldehyde 3-phosphate + Sedoheptulose 7-phosphate <-> D-Erythrose 4-phosphate + D-Fructose 6-phosphate  (cytosol)

4. Sedoheptulose 1,7-bisphosphate D-glyceraldehyde-3-phosphate-lyase, EC 4.1.2.13
   Sedoheptulose 1,7-bisphosphate <-> Dihydroxyacetone phosphate + D-Erythrose 4-phosphate  (cytosol)
   Genes: CS_bin_14_GM000016

5. Transketolase, EC 2.2.1.1
   D-Erythrose 4-phosphate + D-Xylulose 5-phosphate <-> D-Fructose 6-phosphate + Glyceraldehyde 3-phosphate  (cytosol)
   Genes: CS_bin_14_GM001419

6. Transketolase, EC 2.2.1.1
   Alpha-D-Ribose 5-phosphate + D-Xylulose 5-phosphate <-> Glyceraldehyde 3-phosphate + Sedoheptulose 7-phosphate  (cytosol)
   Genes: CS_bin_14_GM001419

7. PPM2_2
   2-deoxy-alpha-D-ribose 1-phosphate -> 2-Deoxy-D-ribose 5-phosphate + 2 H+  (cytosol)

8. Ribose-5-phosphate isomerase, EC 5.3.1.6
   Alpha-D-Ribose 5-phosphate <-> D-Ribulose 5-phosphate  (cytosol)
   Genes: CS_bin_14_GM000906

9. Ribulose 5-phosphate 3-epimerase, EC 5.1.3.1
   D-Ribulose 5-phosphate <-> D-Xylulose 5-phosphate  (cytosol)
   Genes: CS_bin_14_GM000311

10. Phosphogluconate dehydrogenase, EC 1.1.1.351, 1.1.1.44
   6-Phospho-D-gluconate + NADP+ -> CO2 + NADPH + D-Ribulose 5-phosphate  (cytosol)

Genes: CS_bin_14_GM001091, CS_bin_14_GM000016, CS_bin_14_GM000311, CS_bin_14_GM000906, CS_bin_14_GM001419

Subsystem: Pentose phosphate pathway